Thiamine metabolism in an organism or community that the file does not name
Subsystem of Tepidimicrobiaceae_MAG_04_testmultiplegenomes (TheMEMOLab/SalmonMicrobialGenomeAtlas_SMGA), a genome-scale metabolic model of an organism or community that the file does not name. It holds 5 reactions and 6 genes.

1. hydroxyethylthiazole kinase, EC 2.7.1.50
   4-Methyl-5-(2-hydroxyethyl)-thiazole + ATP -> 4-Methyl-5-(2-phosphoethyl)-thiazole + ADP + proton  (cytosol)
   Genes: Tepidimicrobiaceae_MAG_04__testmultiplegenomes.RAST.CDS.2105 or Tepidimicrobiaceae_MAG_04__testmultiplegenomes.RAST.CDS.762

2. thiamine-phosphate diphosphorylase, EC 2.5.1.3
   2-Methyl-4-amino-5-hydroxymethylpyrimidine diphosphate + 4-Methyl-5-(2-phosphoethyl)-thiazole + proton -> Diphosphate + Thiamin monophosphate  (cytosol)
   Genes: Tepidimicrobiaceae_MAG_04__testmultiplegenomes.RAST.CDS.763

3. hydroxymethylpyrimidine kinase (ATP), EC 2.7.1.49
   4-Amino-5-hydroxymethyl-2-methylpyrimidine + ATP -> 4-Amino-2-methyl-5-phosphomethylpyrimidine + ADP + proton  (cytosol)
   Genes: Tepidimicrobiaceae_MAG_04__testmultiplegenomes.RAST.CDS.764 or Tepidimicrobiaceae_MAG_04__testmultiplegenomes.RAST.CDS.2078

4. phosphomethylpyrimidine kinase, EC 2.7.4.7
   4-Amino-2-methyl-5-phosphomethylpyrimidine + ATP -> 2-Methyl-4-amino-5-hydroxymethylpyrimidine diphosphate + ADP  (cytosol)
   Genes: Tepidimicrobiaceae_MAG_04__testmultiplegenomes.RAST.CDS.764 or Tepidimicrobiaceae_MAG_04__testmultiplegenomes.RAST.CDS.2078

5. Thiamin Pyrophosphokinase (Ec 2.7.6.2)
   ATP + Thiamin -> AMP + proton + Thiamine diphosphate  (cytosol)
   Genes: Tepidimicrobiaceae_MAG_04__testmultiplegenomes.RAST.CDS.1010

Genes: Tepidimicrobiaceae_MAG_04__testmultiplegenomes.RAST.CDS.2105, Tepidimicrobiaceae_MAG_04__testmultiplegenomes.RAST.CDS.762, Tepidimicrobiaceae_MAG_04__testmultiplegenomes.RAST.CDS.764, Tepidimicrobiaceae_MAG_04__testmultiplegenomes.RAST.CDS.2078, Tepidimicrobiaceae_MAG_04__testmultiplegenomes.RAST.CDS.1010, Tepidimicrobiaceae_MAG_04__testmultiplegenomes.RAST.CDS.763